Monobactam biosynthesis - Variovorax paradoxus EPS
KEGG pathway vpe00261
Organism: Variovorax paradoxus EPS (Prokaryotes > Bacteria > Betaproteobacteria > Variovorax)
Genes are placed on KEGG's reference pathway by orthology. The organism may not use every step.
Class: Metabolism > Biosynthesis of other secondary metabolites

## Reactions
- L-4-Hydroxyphenylglycine + L-Arginine + L-Serine => Nocardicin G. 5 ATP + 3 L-4-Hydroxyphenylglycine + L-Arginine + L-Serine + H2O <=> 5 AMP + 5 Diphosphate + Nocardicin G + L-4-Hydroxyphenylglycyl-L-arginine (R10880). Catalysed by MbtH protein: Varpa_4517, Varpa_4329.
- L-Aspartate => 4-Phospho-L-aspartate. ATP + L-Aspartate <=> ADP + 4-Phospho-L-aspartate (R00480, EC 2.7.2.4). Catalysed by aspartate kinase: Varpa_3501.
- Sulfate => Adenylyl sulfate. ATP + Sulfate <=> Diphosphate + Adenylyl sulfate (R00529, EC 2.7.7.4). Catalysed by sulfate adenylyltransferase subunit 1: Varpa_2613; sulfate adenylyltransferase subunit 2: Varpa_2614.
- Pyruvate + L-Aspartate 4-semialdehyde => (2S,4S)-4-Hydroxy-2,3,4,5-tetrahydrodipicolinate. L-Aspartate 4-semialdehyde + Pyruvate <=> (2S,4S)-4-Hydroxy-2,3,4,5-tetrahydrodipicolinate + H2O (R10147, EC 4.3.3.7). Catalysed by 4-hydroxy-tetrahydrodipicolinate synthase: Varpa_2098, Varpa_2181, Varpa_1807.
- (2S,4S)-4-Hydroxy-2,3,4,5-tetrahydrodipicolinate => 2,3,4,5-Tetrahydrodipicolinate. 2,3,4,5-Tetrahydrodipicolinate + NAD+ + H2O <=> (2S,4S)-4-Hydroxy-2,3,4,5-tetrahydrodipicolinate + NADH + H+ (R04198, EC 1.17.1.8). Catalysed by 4-hydroxy-tetrahydrodipicolinate reductase: Varpa_0435.
- (2S,4S)-4-Hydroxy-2,3,4,5-tetrahydrodipicolinate => 2,3,4,5-Tetrahydrodipicolinate. 2,3,4,5-Tetrahydrodipicolinate + NADP+ + H2O <=> (2S,4S)-4-Hydroxy-2,3,4,5-tetrahydrodipicolinate + NADPH + H+ (R04199, EC 1.17.1.8). Catalysed by 4-hydroxy-tetrahydrodipicolinate reductase: Varpa_0435.

## Other genes on the map
- Varpa_1564: aspartate-semialdehyde dehydrogenase [K00133; EC 1.2.1.11]
